# 2-Oxocarboxylic acid metabolism - Helicobacter pylori BM012A
KEGG pathway heb01210
Organism: Helicobacter pylori BM012A (Prokaryotes > Bacteria > Campylobacterota > Helicobacter)
Genes are placed on KEGG's reference pathway by orthology. The organism may not use every step.
Class: Pathway map

[Citrate cycle, first carbon oxidation, oxaloacetate => 2-oxoglutarate (module M00010, complete in this genome)]
Step 1: Oxaloacetate + Acetyl-CoA => Citrate. Citrate + CoA <=> Acetyl-CoA + H2O + Oxaloacetate (R00351, EC 2.3.3.1). Catalysed by citrate synthase: U063_0027.
Step 2: Citrate => Isocitrate. Citrate <=> cis-Aconitate + H2O (R01325, EC 4.2.1.3). Catalysed by aconitate hydratase 2 / 2-methylisocitrate dehydratase: U063_1084. Then: Isocitrate <=> cis-Aconitate + H2O (R01900, EC 4.2.1.3). Catalysed by aconitate hydratase 2 / 2-methylisocitrate dehydratase: U063_1084. Alternatively: Citrate <=> Isocitrate (R01324, EC 4.2.1.3). Catalysed by aconitate hydratase 2 / 2-methylisocitrate dehydratase: U063_1084.
Step 3: Isocitrate => 2-Oxoglutarate. Isocitrate + NADP+ <=> Oxalosuccinate + NADPH + H+ (R01899, EC 1.1.1.42). Catalysed by isocitrate dehydrogenase: U063_0028. Then: Oxalosuccinate <=> 2-Oxoglutarate + CO2 (R00268, EC 1.1.1.42). Catalysed by isocitrate dehydrogenase: U063_0028. Alternatively: Isocitrate + NADP+ <=> 2-Oxoglutarate + CO2 + NADPH + H+ (R00267, EC 1.1.1.42). Catalysed by isocitrate dehydrogenase: U063_0028.

[Valine/isoleucine biosynthesis, pyruvate => valine / 2-oxobutanoate => isoleucine (module M00019, partly present)]
Step 1: Pyruvate => (S)-2-Acetolactate. Reaction R00226. No gene is listed for this step.
Step 2: (S)-2-Acetolactate <=> 3-Hydroxy-3-methyl-2-oxobutanoic acid (R05071, EC 1.1.1.86). Catalysed by ketol-acid reductoisomerase: U063_0673.
Step 3: 3-Hydroxy-3-methyl-2-oxobutanoic acid => (R)-2,3-Dihydroxy-3-methylbutanoate. (R)-2,3-Dihydroxy-3-methylbutanoate + NADP+ <=> 3-Hydroxy-3-methyl-2-oxobutanoic acid + NADPH + H+ (R04440, EC 1.1.1.86). Catalysed by ketol-acid reductoisomerase: U063_0673.
* Alternative to steps 2-3: (S)-2-Acetolactate => (R)-2,3-Dihydroxy-3-methylbutanoate. (R)-2,3-Dihydroxy-3-methylbutanoate + NADP+ <=> (S)-2-Acetolactate + NADPH + H+ (R04439, EC 1.1.1.86). Catalysed by ketol-acid reductoisomerase: U063_0673.
Step 4: (R)-2,3-Dihydroxy-3-methylbutanoate => 3-Methyl-2-oxobutanoic acid. Reaction R04441. No gene is listed for this step.
Step 5: 3-Methyl-2-oxobutanoic acid <=> L-Valine. L-Valine + 2-Oxoglutarate <=> 3-Methyl-2-oxobutanoic acid + L-Glutamate (R01214, EC 2.6.1.42). Catalysed by branched-chain amino acid aminotransferase: U063_1490.
Step 6: New starting compound: 2-Oxobutanoate => (S)-2-Aceto-2-hydroxybutanoate. Reaction R08648. No gene is listed for this step.
Step 7: (S)-2-Aceto-2-hydroxybutanoate <=> (R)-3-Hydroxy-3-methyl-2-oxopentanoate (R05069, EC 1.1.1.86). Catalysed by ketol-acid reductoisomerase: U063_0673.
Step 8: (R)-3-Hydroxy-3-methyl-2-oxopentanoate => (R)-2,3-Dihydroxy-3-methylpentanoate. (R)-2,3-Dihydroxy-3-methylpentanoate + NADP+ <=> (R)-3-Hydroxy-3-methyl-2-oxopentanoate + NADPH + H+ (R05068, EC 1.1.1.86). Catalysed by ketol-acid reductoisomerase: U063_0673.
Step 9: (R)-2,3-Dihydroxy-3-methylpentanoate => (S)-3-Methyl-2-oxopentanoic acid. Reaction R05070. No gene is listed for this step.
Step 10: (S)-3-Methyl-2-oxopentanoic acid <=> L-Isoleucine. L-Isoleucine + 2-Oxoglutarate <=> (S)-3-Methyl-2-oxopentanoic acid + L-Glutamate (R02199, EC 2.6.1.42). Catalysed by branched-chain amino acid aminotransferase: U063_1490.

[Further reactions]
* L-Aspartate => 4-Phospho-L-aspartate. ATP + L-Aspartate <=> ADP + 4-Phospho-L-aspartate (R00480, EC 2.7.2.4). Catalysed by aspartate kinase: U063_0118.
* 4-Phospho-L-aspartate => L-Aspartate 4-semialdehyde. L-Aspartate 4-semialdehyde + Orthophosphate + NADP+ <=> 4-Phospho-L-aspartate + NADPH + H+ (R02291, EC 1.2.1.11). Catalysed by aspartate-semialdehyde dehydrogenase: U063_0162.
* Links 2-Oxoglutarate + L-Phenylalanine and L-Glutamate + Phenylpyruvate. L-Phenylalanine + 2-Oxoglutarate <=> Phenylpyruvate + L-Glutamate (R00694, EC 2.6.1.1). Catalysed by aspartate aminotransferase: U063_0977.
* Links 2-Oxoglutarate + L-Tyrosine and L-Glutamate + 3-(4-Hydroxyphenyl)pyruvate. L-Tyrosine + 2-Oxoglutarate <=> 3-(4-Hydroxyphenyl)pyruvate + L-Glutamate (R00734, EC 2.6.1.1). Catalysed by aspartate aminotransferase: U063_0977.
* 2-Oxoglutarate => Succinyl-CoA. 2 Reduced ferredoxin + Succinyl-CoA + CO2 + 2 H+ <=> 2 Oxidized ferredoxin + 2-Oxoglutarate + CoA (R01197, EC 1.2.7.11, 1.2.7.3). Catalysed by 2-oxoglutarate/2-oxoacid ferredoxin oxidoreductase subunit alpha: U063_0895; 2-oxoglutarate/2-oxoacid ferredoxin oxidoreductase subunit beta: U063_0896; 2-oxoglutarate ferredoxin oxidoreductase subunit delta: U063_0894; 2-oxoglutarate ferredoxin oxidoreductase subunit gamma: U063_0897.
* Pyruvate => Acetyl-CoA. 2 Reduced ferredoxin + Acetyl-CoA + CO2 + 2 H+ <=> 2 Oxidized ferredoxin + Pyruvate + CoA (R01196, EC 1.2.7.1, 1.2.7.11). Catalysed by pyruvate ferredoxin oxidoreductase alpha subunit: U063_1426; pyruvate ferredoxin oxidoreductase beta subunit: U063_1427; pyruvate ferredoxin oxidoreductase delta subunit: U063_1425; pyruvate ferredoxin oxidoreductase gamma subunit: U063_1424; 2-oxoglutarate/2-oxoacid ferredoxin oxidoreductase subunit alpha: U063_0895; 2-oxoglutarate/2-oxoacid ferredoxin oxidoreductase subunit beta: U063_0896.
* Pyruvate => Acetyl-CoA. Pyruvate + CoA + Oxidized flavodoxin <=> Acetyl-CoA + CO2 + Reduced flavodoxin (R10866, EC 1.2.8.1). Catalysed by pyruvate synthase (flavodoxin) subunit A: U063_1426; pyruvate synthase (flavodoxin) subunit B: U063_1427; pyruvate synthase (flavodoxin) subunit C: U063_1424; pyruvate synthase (flavodoxin) subunit D: U063_1425.
* 2-Oxobutanoate => Propanoyl-CoA. 2 Oxidized ferredoxin + 2-Oxobutanoate + CoA <=> 2 Reduced ferredoxin + Propanoyl-CoA + CO2 + 2 H+ (R01199, EC 1.2.7.1). Catalysed by pyruvate ferredoxin oxidoreductase alpha subunit: U063_1426; pyruvate ferredoxin oxidoreductase beta subunit: U063_1427; pyruvate ferredoxin oxidoreductase delta subunit: U063_1425; pyruvate ferredoxin oxidoreductase gamma subunit: U063_1424.
* 2-Oxobutanoate <=> (S)-2-Aminobutanoate. (S)-2-Aminobutanoate + 2-Oxoglutarate <=> 2-Oxobutanoate + L-Glutamate (R10991, EC 2.6.1.42). Catalysed by branched-chain amino acid aminotransferase: U063_1490.
* Oxaloacetate <=> L-Aspartate. L-Aspartate + 2-Oxoglutarate <=> Oxaloacetate + L-Glutamate (R00355, EC 2.6.1.1). Catalysed by aspartate aminotransferase: U063_0977.
* 4-Methyl-2-oxopentanoate <=> L-Leucine. L-Leucine + 2-Oxoglutarate <=> 4-Methyl-2-oxopentanoate + L-Glutamate (R01090, EC 2.6.1.42). Catalysed by branched-chain amino acid aminotransferase: U063_1490.
* Links 2-Oxo-5-methylthiopentanoic acid and Homomethionine. 2-Oxo-5-methylthiopentanoic acid + L-Amino acid <=> Homomethionine + 2-Oxo acid (R08622, EC 2.6.1.-). Catalysed by branched-chain amino acid aminotransferase: U063_1490.
* Links 2-Oxo-6-methylthiohexanoic acid and Dihomomethionine. 2-Oxo-6-methylthiohexanoic acid + L-Amino acid <=> Dihomomethionine + 2-Oxo acid (R08626, EC 2.6.1.-). Catalysed by branched-chain amino acid aminotransferase: U063_1490.

[Modules complete in this genome]
* Citrate cycle, first carbon oxidation, oxaloacetate => 2-oxoglutarate (M00010)
* Pyruvate oxidation, pyruvate => acetyl-CoA (M00307)
